Lactobacillus reuteri strain 114g (Tjmoutinho/Lactobacillus): Geraniol degradation
Organism: Limosilactobacillus reuteri
4 reactions and 2 genes.
The model file names no subsystems; reactions are grouped by the subsystem or pathway that their identifiers have in BiGG, VMH, KEGG or MetaCyc, so a group may be only a fragment of its pathway.

reaction | equation | compartment | EC | gene rule | PMID
rxn07875_c: rxn07875 | H2O + NAD + Geranial <-> NADH + 2 H+ + Geranic acid | cytosol | 1.2.1.-, 1.2.1.86 | 1598_._326_._peg_._633 | -
rxn07876_c: rxn07876 | H2O + NAD + (R)-(+)-Citronellal <-> NADH + 2 H+ + Citronellate | cytosol | 1.2.1.- | 1598_._326_._peg_._633 | -
rxn07885_c: rxn07885 | H2O + NAD + (S)-(-)-Citronellal <-> NADH + 2 H+ + Citronellate | cytosol | 1.2.1.- | 1598_._326_._peg_._633 | -
rxn07883_c: 3-hydroxy-5-methylhex-4-enoyl-CoA:NAD+ oxidoreductase | NAD + 3-Hydroxy-5-methylhex-4-enoyl-CoA <-> NADH + H+ + 5-Methyl-3-oxo-4-hexenoyl-CoA | cytosol | 1.1.1.35 | 1598_._326_._peg_._270 | -

Genes: 1598_._326_._peg_._633, 1598_._326_._peg_._270